# Sulfur cycle - Klebsiella pneumoniae subsp. pneumoniae MGH 78578 (serotype K52)
KEGG pathway kpn01320
Organism: Klebsiella pneumoniae subsp. pneumoniae MGH 78578 (serotype K52) (Prokaryotes > Bacteria > Enterobacteria > Klebsiella)
Projected from a reference pathway through KEGG orthologs, so not all of it need apply to this organism.
Class: Pathway map

[Assimilatory sulfate reduction, sulfate => H2S (module M00176, complete in this genome)]
1. Sulfate => Adenylyl sulfate. ATP + Sulfate <=> Diphosphate + Adenylyl sulfate (R00529, EC 2.7.7.4). Catalysed by sulfate adenylyltransferase subunit 1: cysN (KPN_03113); sulfate adenylyltransferase subunit 2: cysD (KPN_03114).
2. Adenylyl sulfate => 3'-Phosphoadenylyl sulfate. ATP + Adenylyl sulfate <=> ADP + 3'-Phosphoadenylyl sulfate (R00509, EC 2.7.1.25). Catalysed by adenylylsulfate kinase: cysC (KPN_03112).
3. 3'-Phosphoadenylyl sulfate => Sulfite. Thioredoxin + 3'-Phosphoadenylyl sulfate <=> Thioredoxin disulfide + Sulfite + Adenosine 3',5'-bisphosphate (R02021, EC 1.8.4.8). Catalysed by phosphoadenosine phosphosulfate reductase: cysH (KPN_03117).
4. Sulfite => Hydrogen sulfide. Hydrogen sulfide + 3 NADP+ + 3 H2O <=> Sulfite + 3 NADPH + 3 H+ (R00858, EC 1.8.1.2). Catalysed by sulfite reductase (NADPH) flavoprotein alpha-component: cysJ (KPN_03119); sulfite reductase (NADPH) hemoprotein beta-component: cysI (KPN_03118).

[Further reactions]
* Hydrogen sulfide => L-Cysteine. O-Acetyl-L-serine + Hydrogen sulfide <=> L-Cysteine + Acetate (R00897, EC 2.5.1.47). Catalysed by cysteine synthase: KPN_00409, cysK (KPN_02761).

[Modules complete in this genome]
* Cysteine biosynthesis, serine => cysteine (M00021)
* Assimilatory sulfate reduction, sulfate => H2S (M00176)
